54007.0 (lanl/friendlyNets), a genome-scale metabolic model of Anaerococcus octavius: subsystems with one or two reactions
The model file names no subsystems; reactions are grouped by the subsystem or pathway that their identifiers have in BiGG, VMH, KEGG or MetaCyc, so a group may be only a fragment of its pathway.

- H2O + Isochorismate => Pyruvate + 2,3-Dihydroxy-2,3-dihydrobenzoate in the cytosol. Isochorismate pyruvate-hydrolase (EC 3.3.2.1), encoded by WP_101539504.1.
Subsystem: Biosynthesis of siderophore group nonribosomal peptides

- NADP + (S)-3-Hydroxybutyryl-CoA <=> NADPH + Acetoacetyl-CoA + H+ in the cytosol. (S)-3-Hydroxybutanoyl-CoA:NADP+ oxidoreductase (EC 1.1.1.157), encoded by WP_101539317.1 or WP_101540515.1.
- 3-oxoadipate-enol-lactone + H2O => 3-Oxoadipate + H+ in the cytosol. 4-Carboxymethylbut-3-en-4-olide enol-lactonohydrolase (EC 3.1.1.24), encoded by WP_180753996.1.
Subsystem: Benzoate degradation

- L-Lysine + H+ => Cadaverine + CO2 in the cytosol. L-lysine carboxy-lyase (cadaverine-forming) (EC 4.1.1.18), encoded by WP_101540153.1.
- 2-Oxo-6-aminocaproate => delta1-Piperideine-2-carboxylate + H2O + H+ in the cytosol. 6-Amino-2-oxohexanoate cyclation, no gene assigned.
Subsystem: Lysine degradation

- 2 NAD + UDP-glucose + H2O <=> 2 NADH + UDPglucuronate + 3 H+ in the cytosol. UDP-glucose:NAD+ 6-oxidoreductase (EC 1.1.1.22), encoded by WP_101540947.1.
- L-ribulose-5-phosphate <=> D-Xylulose5-phosphate in the cytosol. L-ribulose-5-phosphate 4-epimerase (EC 5.1.3.4), encoded by WP_101539583.1.
Subsystem: Pentose and glucuronate interconversions

- H2O + PPi => 2 Phosphate + H+ in the cytosol. diphosphate phosphohydrolase (EC 3.6.1.1), encoded by WP_101540239.1.
Subsystem: (aminomethyl)phosphonate degradation

- ATP + Acetate <=> Acetylphosphate + ADP in the cytosol. ATP:acetate phosphotransferase (EC 2.7.2.1, 2.7.2.15), encoded by WP_101540629.1.
- Phosphate + Acetyl-CoA <=> CoA + Acetylphosphate in the cytosol. acetyl-CoA:phosphate acetyltransferase (EC 2.3.1.8), encoded by WP_101539723.1.
Subsystem: Taurine and hypotaurine metabolism

- Spermidine + Acetyl-CoA => N1-Acetylspermidine + CoA + H+ in the cytosol. Spermidine acetyltransferase (EC 2.3.1.57), encoded by WP_101539831.1.
Subsystem: spermine and spermidine degradation I

- NAD + (S)-3-Hydroxybutyryl-CoA <=> NADH + H+ + Acetoacetyl-CoA in the cytosol. (S)-3-Hydroxybutanoyl-CoA:NAD+ oxidoreductase (EC 1.1.1.211, 1.1.1.35), encoded by WP_101540515.1.
- 2 Acetyl-CoA <=> CoA + Acetoacetyl-CoA in the cytosol. Acetyl-CoA:acetyl-CoA C-acetyltransferase (EC 2.3.1.9), encoded by WP_101539316.1 or WP_101539316.1.
Subsystem: Fatty Acid Degradation

- Glycerol [cytosol] <=> Glycerol [extracellular space]. glycerol transport in/out via diffusion reversible, encoded by WP_101540282.1.
Subsystem: glycerol degradation I

- Sedoheptulose 1,7-bisphosphate <=> D-Erythrose4-phosphate + Glycerone-phosphate in the cytosol. Sedoheptulose 1,7-bisphosphate D-glyceraldehyde-3-phosphate-lyase (EC 4.1.2.-, 4.1.2.13), encoded by WP_101540167.1.
- D-fructose-6-phosphate + Glyceraldehyde3-phosphate <=> D-Xylulose5-phosphate + D-Erythrose4-phosphate in the cytosol. D-Fructose 6-phosphate:D-glyceraldehyde-3-phosphate glycolaldehyde transferase (EC 2.2.1.1), encoded by WP_101539579.1.
Subsystem: Carbon fixation in photosynthetic organisms

- tRNA(Pro) + ATP + L-Proline => L-Prolyl-tRNA(Pro) + PPi + AMP + 2 H+ in the cytosol. L-Proline:tRNA(Pro) ligase (AMP-forming) (EC 6.1.1.15), encoded by WP_101540168.1.
Subsystem: Aminoacyl-tRNA biosynthesis

- Imidazole acetaldehyde + H2O + NAD => 4-Imidazoleacetate + NADH + 2 H+ in the cytosol. Imidazole acetaldehyde:NAD+ oxidoreductase (EC 1.2.1.3), encoded by WP_101540916.1 or WP_101540537.1.
Subsystem: Histidine metabolism

- Farnesyldiphosphate + Isopentenyldiphosphate => trans,trans,cis-Geranylgeranyl diphosphate + PPi + H+ in the cytosol. Farnesyl diphosphate:Isopentenyl diphosphate farnesyl cistransferase (EC 2.5.1.-), encoded by WP_101540846.1.
Subsystem: rubber biosynthesis

- Propionyl-CoA + Phosphate <=> Propionyl phosphate + CoA in the cytosol. propanoyl-CoA:phosphate propanoyltransferase (EC 2.3.1.-, 2.3.1.222, 2.3.1.8), encoded by WP_101539723.1.
Subsystem: Propanoate metabolism

- Malonyl-CoA + H+ + ACP <=> Malonyl-acyl-carrierprotein- + CoA in the cytosol. Malonyl-CoA:[acyl-carrier-protein] S-malonyltransferase (EC 2.3.1.39, 2.3.1.85, 2.3.1.86), encoded by WP_101540632.1.
- Acetyl-CoA + ACP <=> Acetyl-ACP + CoA in the cytosol. acetyl-CoA:[acyl-carrier-protein] S-acetyltransferase (EC 2.3.1.179, 2.3.1.180, 2.3.1.38), encoded by WP_101540632.1.
Subsystem: Fatty acid biosynthesis

- Butanal + NADH + H+ <=> n-Butanol + NAD in the cytosol. rxn02527 (EC 1.1.1.-), encoded by WP_101540104.1.
Subsystem: Butanoate metabolism

- Glycerone + Phosphoenolpyruvate <=> Pyruvate + Glycerone-phosphate in the cytosol. Phosphoenolpyruvate:glycerone phosphotransferase (EC 2.7.1.121), encoded by WP_101539437.1 or WP_101539439.1 or WP_101539439.1 or WP_101539438.1 or WP_101539996.1.
Subsystem: glycerol degradation V

- L-Isoleucine + H2O + NAD <=> 3MOP + NADH + NH3 + H+ in the cytosol. L-Isoleucine:NAD+ oxidoreductase(deaminating) (EC 1.4.1.9), encoded by WP_101539324.1.
- 2-isopropyl-3-oxosuccinate + H+ => CO2 + 4MOP in the cytosol. 2-Oxo-4-methyl-3-carboxypentanoate decarboxylation, no gene assigned.
Subsystem: Valine, leucine and isoleucine biosynthesis

- Cys-Gly + H2O <=> Glycine + L-Cysteine in the cytosol. L-cysteinylglycine dipeptidase (EC 3.4.11.1, 3.4.11.2, 3.4.11.23), encoded by WP_101539880.1 or WP_101540340.1 or WP_101539864.1.
Subsystem: Glutathione metabolism

- L-Alanine <=> D-Alanine in the cytosol. alanine racemase (EC 5.1.1.1), encoded by WP_101539841.1 or WP_101540086.1.
- ATP + 2 D-Alanine => ADP + Phosphate + H+ + Ala-Ala in the cytosol. D-AlanineD-Alanine ligase (ADP-forming) (EC 6.3.2.4), encoded by WP_101539888.1 or WP_101540218.1.
Subsystem: D-Alanine metabolism

- L-Malate <=> H2O + Fumarate in the cytosol. (S)-malate hydro-lyase (fumarate-forming) (EC 4.2.1.2), encoded by WP_101540787.1.
- CoA + 2-Oxoglutarate + 2 Oxidizedferredoxin => Succinyl-CoA + CO2 + H+ + 2 Reducedferredoxin in the cytosol. 2-oxoglutarate:ferredoxin oxidoreductase (decarboxylating) (EC 1.2.7.3), encoded by WP_101539326.1 or WP_218565046.1 or WP_101539325.1 or WP_101539327.1.
Subsystem: Citrate cycle (TCA cycle)

- D-Lactate + Ubiquinone-8 => Pyruvate + Ubiquinol-8 in the cytosol. D-lactate dehydrogenase (EC 1.1.-.-, 1.1.2.4, 1.1.5.-), encoded by WP_101540533.1.
Subsystem: superpathway of methylglyoxal degradation

- Geranylgeranyl diphosphate + Isopentenyldiphosphate => pendp + PPi + H+ in the cytosol. geranylgeranyl-diphosphate:isopentenyl-diphosphate transtransferase (EC 2.5.1.81), encoded by WP_101540612.1.
Subsystem: ophiobolin F biosynthesis

- Hg + NADP <=> NADPH + H+ + Hg2+ in the cytosol. Hg:NADP+ oxidoreductase (EC 1.16.1.1), encoded by WP_101539470.1.
Subsystem: phenylmercury acetate degradation

- Succinate + Ubiquinone-8 <=> Fumarate + Ubiquinol-8 in the cytosol. fumarate reductase complex (i.e. FRD, involved in anaerobic respiration, repressed in aerobic respiration) (EC 1.3.5.1, 1.3.99.1), encoded by WP_101540696.1.
Subsystem: aerobic respiration I (cytochrome c)

- Selenide + H2O + ATP => Selenophosphate + Phosphate + AMP + 2 H+ in the cytosol. ATP:selenide, water phosphotransferase (EC 2.7.9.3), encoded by WP_101540766.1.
Subsystem: Selenocompound metabolism

- ATP + D-Glucose => ADP + H+ + D-glucose-6-phosphate in the cytosol. ATP:D-glucose 6-phosphotransferase (EC 2.7.1.1, 2.7.1.2), encoded by WP_101540007.1.
- dTDP-rhamnose + NADP <=> dTDP-4-oxo-L-rhamnose + NADPH + H+ in the cytosol. dTDP-6-deoxy-L-mannose:NADP+ 4-oxidoreductase (EC 1.1.1.133), encoded by WP_101541019.1.
Subsystem: Streptomycin biosynthesis

- FADH2 + Fumarate => FAD + Succinate + H+ in the cytosol. Succinate:(acceptor) oxidoreductase (EC 1.3.99.1), encoded by WP_101540696.1.
Subsystem: Carbon fixation pathways in prokaryotes

- HMA + UDP-N-acetylglucosamine + H+ => UDP-3-O-(beta-hydroxymyristoyl)-N-acetylglucosamine + ACP in the cytosol. (R)-3-Hydroxytetradecanoly-[acyl-carrier-protein]:UDP-N-acetyl-glucosamine 3-O-(3-hydroxytetradecanoyl)transferase (EC 2.3.1.129), encoded by WP_101540632.1.
Subsystem: Lipopolysaccharide biosynthesis

- Decanoate + ATP + ACP => Decanoyl-ACP + PPi + AMP + H+ in the cytosol. acyl-[acyl-carrier-protein] synthetase  (n-C10:0) (EC 6.2.1.20), encoded by WP_101540632.1.
Subsystem: 9-decynoate biosynthesis

- ATP + Sedoheptulose7-phosphate => ADP + H+ + Sedoheptulose 1,7-bisphosphate in the cytosol. ATP:Sedoheptulose 7-phosphate 1-phosphotransferase (EC 2.7.1.11), encoded by WP_101540650.1.
Subsystem: sedoheptulose bisphosphate bypass

- (2R,5Z)-4-methyl-5-[2-(phosphonatooxy)ethylidene]-2,5-dihydro-1,3-thiazole-2-carboxylate + 2 H+ + 4-Amino-2-methyl-5-diphosphomethylpyrimidine => CO2 + PPi + Thiamine phosphate in the cytosol. thiamin phosphate synthase (EC 2.5.1.3), encoded by WP_101539791.1 or WP_101540941.1.
Subsystem: thiamine diphosphate biosynthesis I (E. coli)

- (4-amino-2-methylpyrimidin-5-yl)methanaminium + H2O + H+ <=> NH3 + Toxopyrimidine in the cytosol. 4-amino-5-aminomethyl-2-methylpyrimidine aminohydrolase (EC 3.5.99.2), encoded by WP_101540141.1.
Subsystem: base-degraded thiamine salvage

- Adenylated-ThiS-Proteins + PPi => ATP + C-terminal Gly-Gly residue in the cytosol. ATP:[ThiS] adenylyltransferase (EC 2.7.7.73, 2.7.7.M15), encoded by WP_101539454.1.
- C-terminal Gly-Gly residue + 2 H2O + H+ + (2R,5Z)-4-methyl-5-[2-(phosphonatooxy)ethylidene]-2,5-dihydro-1,3-thiazole-2-carboxylate => 1-deoxy-D-xylulose5-phosphate + Iminoglycine + C-terminal Gly-NH-CH(2)-C(O)SH residue in the cytosol. thiazole synthase (EC 2.8.1.10), encoded by WP_101539455.1.
Subsystem: thiazole biosynthesis II (aerobic bacteria)

- NADPH + S-Adenosyl-L-methionine + L-Tyrosine <=> p-Cresol + NADP + L-Methionine + 5'-Deoxyadenosine + Iminoglycine in the cytosol. rxn42709_c0 (EC 4.1.99.19), encoded by WP_180753937.1.
Subsystem: thiazole biosynthesis I (facultative anaerobic bacteria)

- 5-Methylthioadenosine + H2O + H+ => 5'-Deoxy-5'-methylthioinosine + NH3 in the cytosol. S-methyl-5'-thioadenosine amidohydrolase (EC 3.5.4.31), encoded by WP_101540088.1 or WP_101540088.1.
Subsystem: S-methyl-5'-thioadenosine degradation III

- Oxidized-flavodoxins + H2O + 1-Hydroxy-2-methyl-2-butenyl 4-diphosphate <=> Reduced-flavodoxins + 2 H+ + 2-C-methyl-D-erythritol2-4-cyclodiphosphate in the cytosol. rxn43581_c0 (EC 1.17.7.3), encoded by WP_101540843.1.
Subsystem: methylerythritol phosphate pathway I

- Phosphate + Maltotetraose => Glucose-1-phosphate + Amylotriose in the cytosol. maltodextrin phosphorylase (EC 2.4.1.1), encoded by WP_257877066.1 or WP_101540256.1.
Subsystem: glycogen degradation I

- H2O2 + 2-Oxo-6-aminocaproate => H2O + CO2 + 5-Aminopentanoate in the cytosol. RXN-8243, no gene assigned.
Subsystem: L-lysine degradation VII

- 1-4-Dihydroxy-2-naphthoate + Farnesylfarnesylgeraniol => CO2 + PPi + 2-Demethylmenaquinol 8 in the cytosol. 1,4-dihydroxy-2-naphthoate octaprenyltransferase (EC 2.5.1.74), no gene assigned.
- S-Adenosyl-L-methionine + 2-Octaprenyl-3-methyl-5-hydroxy-6-methoxy-1,4-benzoquinone => S-Adenosyl-homocysteine + H+ + Ubiquinol-8 in the cytosol. 5-demethylubiquinone-8 methyltransferase (EC 2.1.1.64), no gene assigned.
Subsystem: superpathway of chorismate metabolism

- UDP-N-acetyl-D-mannosamine + Undecaprenyl diphospho N-acetyl-glucosamine => N-Acetyl-beta-D-mannosaminyl-1,4-N-acetyl-D- glucosaminyldiphosphoundecaprenol + UDP in the cytosol. UDP-N-acetyl-D-mannosamine:N-acetyl-beta-D-glucosaminyldiphosphoundecaprenol beta-1,4-N-acetylmannosaminyltransferase (EC 2.4.1.187), no gene assigned.
Subsystem: poly(ribitol phosphate) wall teichoic acid biosynthesis I (B. subtilis)

- H2O + Acetyl-CoA + Acetoacetyl-CoA => HMG-CoA + CoA + H+ in the cytosol. acetyl-CoA:acetoacetyl-CoA C-acetyltransferase (thioester-hydrolysing, carboxymethyl-forming) (EC 2.3.3.10, 4.1.3.5), no gene assigned.
Subsystem: Synthesis and degradation of ketone bodies

- Dimethylglycine + S-Adenosyl-homocysteine + H+ => Sarcosine + S-Adenosyl-L-methionine in the cytosol. S-adenosyl-L-methionine:sarcosine N-methyltransferase (EC 2.1.1.-, 2.1.1.156, 2.1.1.157), no gene assigned.
Subsystem: glycine betaine biosynthesis IV (from glycine)

- 8-Amino-7-oxononanoate + S-Adenosyl-L-methionine => 7-8-Diaminononanoate + S-Adenosyl-4-methylthio-2-oxobutanoate in the cytosol. S-Adenosyl-L-methionine:8-amino-7-oxononanoate aminotransferase (EC 2.6.1.62), no gene assigned.
- ATP + CO2 + 7-8-Diaminononanoate => Dethiobiotin + ADP + Phosphate + 3 H+ in the cytosol. 7,8-Diaminononanoate:carbon-dioxide cyclo-ligase (EC 6.3.3.3), no gene assigned.
Subsystem: Biotin metabolism

- Acetate + Quinol => 4-Hydroxyphenylacetate + H2O in the cytosol. aryl-ester hydrolase (EC 3.1.1.-, 3.1.1.2), no gene assigned.
Subsystem: Bisphenol degradation

- UDP-N-acetylglucosamine + Undecaprenylphosphate => UMP + Undecaprenyl diphospho N-acetyl-glucosamine in the cytosol. UDP-N-acetyl-D-glucosamine:undecaprenyl-phosphate N-acetyl-D-glucosamine phosphotransferase (EC 2.7.8.33), no gene assigned.
Subsystem: enterobacterial common antigen biosynthesis

- H+ + 4-Hydroxyphenylacetate => CO2 + p-Cresol in the cytosol. 4-hydroxyphenylacetate carboxy-lyase (EC 4.1.1.83), no gene assigned.
Subsystem: L-tyrosine degradation IV (to 4-methylphenol)

- UDP + Trehalose 6-phosphate => UDP-glucose + D-glucose-6-phosphate in the cytosol. UDPglucose:D-glucose-6-phosphate 1-alpha-D-glucosyltransferase (EC 2.4.1.15), no gene assigned.
Subsystem: trehalose biosynthesis I

- L-Glutamine + ribose-5-phosphate + Glyceraldehyde3-phosphate => 3 H2O + Phosphate + Pyridoxal phosphate + L-Glutamate + H+ in the cytosol. pyridoxal 5'-phosphate synthase (glutamine hydrolyzing) (EC 4.3.3.6), no gene assigned.
Subsystem: pyridoxal 5'-phosphate biosynthesis II

- Dehydroalanine => 2-iminiopropanoate in the cytosol. rxn41492_c0, no gene assigned.
- H2O + 2-iminiopropanoate => NH3 + Pyruvate in the cytosol. rxn44493_c0, no gene assigned.
Subsystem: L-methionine biosynthesis I

- L-Cysteine => H+ + H2S + Dehydroalanine in the cytosol. rxn47875_c0, no gene assigned.
Subsystem: L-cysteine degradation II

- S-Sulfanylglutathione + O2 => (2S)-2-azaniumyl-5-{[(2R)-1-[(carboxylatomethyl)amino]-1-oxo-3-(sulfinatosulfanyl)propan-2-yl]amino}-5-oxopentanoate + H+ in the cytosol. S-sulfanylglutathione:oxygen oxidoreductase, no gene assigned.
- H2O + (2S)-2-azaniumyl-5-{[(2R)-1-[(carboxylatomethyl)amino]-1-oxo-3-(sulfinatosulfanyl)propan-2-yl]amino}-5-oxopentanoate => GSH + Sulfite in the cytosol. rxn41401_c0, no gene assigned.
Subsystem: sulfide oxidation III (persulfide dioxygenase)

- GSH + S => S-Sulfanylglutathione in the cytosol. R08677 (EC 1.13.11.18), no gene assigned.
Subsystem: sulfur oxidation II (Fe+3-dependent)

- O2 + 2-Oxoglutarate + Ciliatine => 1-Hydroxy-2-aminoethylphosphonate + CO2 + Succinate in the cytosol. (2-aminoethyl)phosphonate,2-oxoglutarate:oxygen oxidoreductase (1-hydroxylating) (EC 1.14.11.46), no gene assigned.
- O2 + 1-Hydroxy-2-aminoethylphosphonate => Phosphate + Glycine + 2 H+ in the cytosol. 2-amino-1-hydroxyethylphosphonate:oxygen 1-oxidoreductase (glycine-forming) (EC 1.13.11.78), no gene assigned.
Subsystem: 2-aminoethylphosphonate degradation III

- ADP [cytosol] + Phosphate [cytosol] + 4 H+ [extracellular space] => H2O [cytosol] + ATP [cytosol] + 3 H+ [cytosol]. coupling factors (F0, F1 and CF1) (EC 3.6.3.14, 7.1.2.2), no gene assigned.
Subsystem: ATP biosynthesis